Peroxisome - Pseudomonas aeruginosa LES431
KEGG pathway pael04146
Organism: Pseudomonas aeruginosa LES431 (Prokaryotes > Bacteria > other Gammaproteobacteria > Pseudomonas)
Projected from a reference pathway through KEGG orthologs, so not all of it need apply to this organism.
Class: Cellular Processes > Transport and catabolism

Genes
* T223_21125: carnitine dehydratase [K01796; EC 5.1.99.4]
* T223_08860: long-chain fatty acid--CoA ligase [K01897; EC 6.2.1.3]
* T223_08865: long-chain fatty acid--CoA ligase [K01897; EC 6.2.1.3]
* T223_18990: AMP-binding acetyl-CoA synthetase [K01897; EC 6.2.1.3]
* T223_17900: NADH pyrophosphatase [K03426; EC 3.6.1.22]
* T223_10275: FAD-linked oxidase [K00803; EC 2.5.1.26]
* T223_12635: isocitrate dehydrogenase [K00031; EC 1.1.1.42]
* T223_12640: isocitrate dehydrogenase [K00031; EC 1.1.1.42]
* T223_16915: hydroxymethylglutaryl-CoA lyase [K01640; EC 4.1.3.4]
* T223_03570: catalase [K03781; EC 1.11.1.6]
* katE (T223_16240): hydroperoxidase II [K03781; EC 1.11.1.6]
* T223_25520: catalase [K03781; EC 1.11.1.6]
* T223_24235: superoxide dismutase [K04564; EC 1.15.1.1]
* T223_24755: superoxide dismutase [K04564; EC 1.15.1.1]
